One subsystem of ARA (lmarmiesse/TIMViz), a genome-scale metabolic model of Arabidopsis thaliana: 4 reactions and 5 genes.

1. L-GLN-FRUCT-6-P-AMINOTRANS-RXN, EC 2.6.1.16
   L-glutamine + D-fructose 6-phosphate => D-glucosamine 6-phosphate + L-glutamate  (cytosol)
   Genes: GFAT [AT3G24090]

2. GLUCOSAMINEPNACETYLTRANS-RXN, EC 2.3.1.4
   D-glucosamine 6-phosphate + acetyl-CoA => H+ + CoA + N-acetyl-D-glucosamine 6-phosphate  (cytosol)
   Genes: GNA1 [AT5G15770]

3. PHOSACETYLGLUCOSAMINEMUT-RXN, EC 5.4.2.3
   N-acetyl-D-glucosamine 6-phosphate => N-acetyl-α-D-glucosamine 1-phosphate  (cytosol)
   Genes: DRT101 [AT5G18070]

4. NAG1P-URIDYLTRANS-RXN, EC 2.7.7.23
   H+ + N-acetyl-α-D-glucosamine 1-phosphate + UTP => diphosphate + UDP-N-acetyl-α-D-glucosamine  (cytosol)
   Genes: GlcNAc1pUT2 [AT2G35020] or GlcNAc1pUT1 [AT1G31070]

Genes: GlcNAc1pUT2, GlcNAc1pUT1, GFAT, DRT101, GNA1

Subsystem: UDP--i-N-/i--acetyl-D-glucosamine biosynthesis II